Glycine, serine and threonine metabolism in Gardnerella vaginalis
Subsystem of 2702.482 (emmamglass/bacterialvaginosis_interactions), a genome-scale metabolic model of Gardnerella vaginalis. It holds 12 reactions and 13 genes.
The model file names no subsystems; reactions are grouped by the subsystem or pathway that their identifiers have in BiGG, VMH, KEGG or MetaCyc, so a group may be only a fragment of its pathway.
The model names genes by KEGG entries, such as gva:HMPREF0424_1230. These are probably homologs, not this organism's own genes.

1. ATP:L-homoserine O-phosphotransferase (rxn38153_c), EC 2.7.1.39
   L-Homoserine + ATP => O-Phospho-L-homoserine + ADP + H+  (cytosol)
   Genes: gva:HMPREF0424_1230

2. O-Phospho-L-homoserine phospho-lyase (adding water) (rxn31088_c), EC 4.2.3.1, 4.2.99.2
   H2O + O-Phospho-L-homoserine => L-Threonine + Phosphate  (cytosol)
   Genes: gva:HMPREF0424_1019

3. Aspartate Kinase (rxn27724_c), EC 2.7.2.4
   ATP + L-Aspartate <=> ADP + 4-Phospho-L-aspartate  (cytosol)
   Genes: blo:BL0493 or gvg:HMPREF0421_20042

4. Aspartate-Semialdehyde Dehydrogenase (rxn33374_c), EC 1.2.1.11
   4-Phospho-L-aspartate + NADPH + H+ <=> L-Aspartate4-semialdehyde + NADP + Phosphate  (cytosol)
   Genes: gva:HMPREF0424_0130 or kci:CKCE_0405

5. Homoserine Dehydrogenase (rxn27933_c), EC 1.1.1.3
   NAD + L-Homoserine <=> NADH + H+ + L-Aspartate4-semialdehyde  (cytosol)
   Genes: gva:HMPREF0424_1231

6. Homoserine Dehydrogenase (rxn27932_c), EC 1.1.1.3
   NADP + L-Homoserine <=> NADPH + H+ + L-Aspartate4-semialdehyde  (cytosol)
   Genes: gva:HMPREF0424_1231

7. R09800 (rxn16641_c), EC 3.5.4.44
   Ectoine + H2O <=> (2S)-2-acetamido-4-aminobutanoate  (cytosol)
   Genes: rsq:Rsph17025_3177

8. L-O-Phosphoserine phosphohydrolase (rxn30983_c), EC 3.1.3.3
   phosphoserine + H2O => Phosphate + L-Serine  (cytosol)
   Genes: gva:HMPREF0424_0898

9. Tryptophan Synthase (rxn33994_c), EC 4.2.1.20
   L-Serine + Indoleglycerol phosphate <=> H2O + L-Tryptophan + Glyceraldehyde3-phosphate  (cytosol)
   Genes: gva:HMPREF0424_1349

10. L-Serine Ammonia-Lyase (rxn32961_c), EC 4.2.1.13, 4.3.1.17, 4.3.1.19
   L-Serine => NH3 + Pyruvate  (cytosol)
   Genes: gva:HMPREF0424_0569

11. 5,10-Methylenetetrahydrofolate:glycine hydroxymethyltransferase (rxn38130_c), EC 2.1.2.1
   L-Serine + Tetrahydrofolate <=> H2O + Glycine + 5-10-Methylenetetrahydrofolate  (cytosol)
   Genes: emt:CPZ25_004365

12. Creatine amidinohydrolase (rxn01142_c), EC 3.5.3.3
   Creatine + H2O => Urea + Sarcosine  (cytosol)
   Genes: bph:Bphy_6284

Genes: gva:HMPREF0424_1230, gva:HMPREF0424_0130, kci:CKCE_0405, gva:HMPREF0424_1349, gva:HMPREF0424_0569, blo:BL0493, gvg:HMPREF0421_20042, rsq:Rsph17025_3177, gva:HMPREF0424_0898, gva:HMPREF0424_1231, gva:HMPREF0424_1019, bph:Bphy_6284, emt:CPZ25_004365